One subsystem of Penicillium flavigenum (RamanLab/Metabolic-Modelling-of-the-ISS-Microbiome), a genome-scale metabolic model of Penicillium flavigenum: 11 reactions and 15 genes.
The model file names no subsystems; reactions are grouped by the subsystem or pathway that their identifiers have in BiGG, VMH, KEGG or MetaCyc, so a group may be only a fragment of its pathway.

1. D-arabitol dehydrogenase, EC 1.1.1.287
   D-Lyxitol + NADP => NADPH + D-Lyxulose  (cytosol)
   Genes: PENFLA_c017G06275
   Rhea 21279; KEGG R07143; MetaNetX MNXR110843

2. Xylitol:NAD+ 2-oxidoreductase (D-xylulose-forming), EC 1.1.1.9
   NADH + D-Lyxulose <=> NAD + Xylitol  (cytosol)
   Genes: PENFLA_c012G08877 and PENFLA_c006G01191
   Rhea 20436; KEGG R01896; MetaNetX MNXR105262

3. Xylitol:NADP+ 4-oxidoreductase (L-xylulose-forming), EC 1.1.1.10
   L-Lyxulose + NADPH <=> NADP + Xylitol  (cytosol)
   Genes: PENFLA_c051G02332 and PENFLA_c035G05992
   Rhea 17028; KEGG R01904; MetaNetX MNXR138929

4. Xylitol:NADP+ oxidoreductase, EC 1.1.1.21, 1.1.1.307
   NADPH + Xylose <=> NADP + Xylitol  (cytosol)
   Genes: PENFLA_c017G06022 and PENFLA_c082G04882 and PENFLA_c019G09393 and PENFLA_c012G01824
   Rhea 27448; KEGG R01431; MetaNetX MNXR105261, MNXR141877

5. ATP:D-xylulose 5-phosphotransferase, EC 2.7.1.17
   ATP + D-Lyxulose => ADP + D-Xylulose5-phosphate  (cytosol)
   Genes: PENFLA_c007G05919
   Rhea 10965, 10967; KEGG R01639; MetaNetX MNXR105255

6. L-ribulose-5-phosphate 4-epimerase, EC 5.1.3.4
   D-Xylulose5-phosphate <=> L-ribulose-5-phosphate  (cytosol)
   Genes: PENFLA_c025G09664 and PENFLA_c052G07226
   Rhea 22371; KEGG R05850; MetaNetX MNXR103434

7. ATP:L-ribulose 5-phosphotransferase, EC 2.7.1.16
   ATP + L-Ribulose => ADP + L-ribulose-5-phosphate  (cytosol)
   Genes: PENFLA_c042G05889
   Rhea 22073, 22075; KEGG R02439; MetaNetX MNXR103433

8. UTP:alpha-D-glucose-1-phosphate uridylyltransferase, EC 2.7.7.9
   PPi + UDP-glucose <=> Glucose-1-phosphate + UTP  (cytosol)
   Genes: PENFLA_c006G10064
   Rhea 19892; KEGG R00289; MetaNetX MNXR140068, MNXR100022

9. D-arabinitol:NAD 4-oxidoreductase, EC 1.1.1.11
   D-Lyxitol + NAD => NADH + D-Lyxulose  (cytosol)
   Genes: PENFLA_c017G06275
   Rhea 17922, 17924; KEGG R05604; MetaNetX MNXR95188

10. L-Arabitol:NADP+ 1-oxidoreductase, EC 1.1.1.21
   L-Arabinose + NADPH => L-Lyxitol + NADP  (cytosol)
   Genes: PENFLA_c017G06022 and PENFLA_c082G04882 and PENFLA_c019G09393 and PENFLA_c012G01824
   Rhea 25232, 25228; KEGG R01759; MetaNetX MNXR107158, MNXR140856

11. L-arabinitol:NAD+ 4-oxidoreductase (L-xylulose-forming), EC 1.1.1.12
   L-Lyxitol + NAD <=> L-Lyxulose + NADH  (cytosol)
   Genes: PENFLA_c017G06275 and PENFLA_c034G08323
   Rhea 16384; KEGG R01903; MetaNetX MNXR137988

Subsystem: Pentose and glucuronate interconversions